KBase model GCF_001444425.1: Transport, Inner Membrane
Organism: Pseudohongiella spirulinae
7 reactions and 12 genes.
The model file names no subsystems; reactions are grouped by the subsystem or pathway that their identifiers have in BiGG, VMH, KEGG or MetaCyc, so a group may be only a fragment of its pathway.

- H2O [cytosol] + ATP [cytosol] + Cbl [extracellular space] => ADP [cytosol] + Phosphate [cytosol] + H+ [cytosol] + Cbl [cytosol]. Cob(1)alamin transport via ABC system (EC 3.6.3.33), encoded by PS2015_RS03630 and PS2015_RS12935.
- L-Glutamate [extracellular space] + Na+ [extracellular space] <=> L-Glutamate [cytosol] + Na+ [cytosol]. Na+/glutamate symport, encoded by PS2015_RS14350 and PS2015_RS04525.
- H2O [cytosol] + ATP [cytosol] + L-Leucine [extracellular space] => ADP [cytosol] + Phosphate [cytosol] + H+ [cytosol] + L-Leucine [cytosol]. nonpolar-amino-acid-transporting ATPase (EC 3.6.3.22), encoded by PS2015_RS01430 or PS2015_RS01420 or PS2015_RS01440 or PS2015_RS01435 or PS2015_RS01445 or PS2015_RS14625.
- PAN [extracellular space] + Na+ [extracellular space] <=> PAN [cytosol] + Na+ [cytosol]. Pantothenate sodium symporter, encoded by PS2015_RS06320.
- Mn2+ [extracellular space] + H+ [extracellular space] => Mn2+ [cytosol] + H+ [cytosol]. manganese transport in via proton symport (EC 2.A.55.-.-), encoded by PS2015_RS05870.
- H2O [cytosol] + ATP [cytosol] + L-Isoleucine [extracellular space] => ADP [cytosol] + Phosphate [cytosol] + H+ [cytosol] + L-Isoleucine [cytosol]. nonpolar-amino-acid-transporting ATPase (EC 3.6.3.22), encoded by PS2015_RS01430 or PS2015_RS01420 or PS2015_RS01440 or PS2015_RS01435 or PS2015_RS01445.
- H2O [cytosol] + ATP [cytosol] + L-Valine [extracellular space] => ADP [cytosol] + Phosphate [cytosol] + H+ [cytosol] + L-Valine [cytosol]. nonpolar-amino-acid-transporting ATPase (EC 3.6.3.22), encoded by PS2015_RS01430 or PS2015_RS01420 or PS2015_RS01440 or PS2015_RS01435 or PS2015_RS01445.